One subsystem of lane122s000601_bin.3.s (franciscozorrilla/soil_auxo), a genome-scale metabolic model of an organism or community that the file does not name: 4 reactions and 4 genes.
The model file names no subsystems; reactions are grouped by the subsystem or pathway that their identifiers have in BiGG, VMH, KEGG or MetaCyc, so a group may be only a fragment of its pathway.

1. Methylglyoxal synthase, EC 4.2.3.3
   Dihydroxyacetone phosphate => Methylglyoxal + Phosphate  (cytosol)
   Genes: NODE_7_length_255842_cov_8_612687_40 (can also be spontaneous)
   Rhea 17937, 17938; KEGG R01016; MetaNetX MNXR101551

2. Aldose reductase (methylglyoxal), EC 1.1.1.-
   H+ + Methylglyoxal + NADPH => Acetol cytosol + NADP+  (cytosol)
   Genes: NODE_4_length_364994_cov_8_552060_232
   Rhea 27986, 27987; KEGG R02528; MetaNetX MNXR95788

3. Lactoylglutathione lyase, EC 4.4.1.5
   Reduced glutathione + Methylglyoxal => (R)-S-Lactoylglutathione  (cytosol)
   Genes: NODE_2_length_952216_cov_8_265472_830
   Rhea 19069, 19070; KEGG R02530; MetaNetX MNXR100355

4. Hydroxyacylglutathione hydrolase, EC 3.1.2.6
   H2O + (R)-S-Lactoylglutathione => Reduced glutathione + H+ + D-Lactate  (cytosol)
   Genes: NODE_5_length_360604_cov_8_350725_85
   Rhea 25245, 25246; KEGG R01736; MetaNetX MNXR100353

Genes: NODE_4_length_364994_cov_8_552060_232, NODE_5_length_360604_cov_8_350725_85, NODE_2_length_952216_cov_8_265472_830, NODE_7_length_255842_cov_8_612687_40

Subsystem: Methylglyoxal Metabolism